Vitamin B12 metabolism in Bacillus cereus B5 2
Subsystem of AGORA2 Bacillus cereus B5 2, a genome-scale metabolic model of Bacillus cereus B5 2, version 2.01. It holds 12 reactions and 10 genes.

reaction | equation | compartment | EC | gene rule | PMID
CBIAT: Cobinamide adenyltransferase | ATP + Cobinamide + H+ <=> Adenosyl cobinamide + triphosphate(5-) | cytosol | 2.5.1.17 | - | -
ADOCBIK: Adenosyl cobinamide kinase | Adenosyl cobinamide + ATP => Adenosyl cobinamide phosphate + ADP + H+ | cytosol | 2.7.1.156 | - | -
ACBIPGT: Adenosyl cobinamide phosphate guanyltransferase | Adenosyl cobinamide phosphate + GTP + H+ => Adenosine-GDP-cobinamide + Diphosphate | cytosol | 2.7.1.156 | - | -
ADOCBLS: Adenosylcobalamin 5-phosphate synthase | Adenosine-GDP-cobinamide + N1-(alpha-D-ribosyl)-5,6-dimethylbenzimidazole => Adenosylcobalamin + GMP + H+ | cytosol | 3.1.3.73 | - | -
CPC5MT: precorrin-5 C1-methyltransferase | S-Adenosyl-L-methionine + cobalt-precorrin 5 + H2O => Acetaldehyde + S-Adenosyl-L-homocysteine + cobalt-precorrin 6 + H+ | cytosol | 2.1.1.- | WP_016088877.1 or KQ3_RS04845 | -
P1CM: S adenosyl L methionine precorrin 1 C methyltransferase | S-Adenosyl-L-methionine + Precorrin 1 <=> S-Adenosyl-L-homocysteine + dihydrosirohydrochlorin | cytosol | - | KQ3_RS05930 or KQ3_RS09335 | -
UPP3MT3: S adenosyl L methionine uroporphyrinogen III C methyltransferase | S-Adenosyl-L-methionine + Uroporphyrinogen III <=> S-Adenosyl-L-homocysteine + H+ + Precorrin 1 | cytosol | - | KQ3_RS05930 or KQ3_RS09335 | -
SHCHD2: sirohydrochlorin dehydrogenase (NAD) | dihydrosirohydrochlorin + NAD+ => H+ + NADH + sirohydrochlorin | cytosol | 1.3.1.76, 2.1.1.107 | 1085389.3.1864_2.peg or 1085389.3.1866_1.peg or 1085389.3.2553_1.peg or 1085389.3.2555_2.peg | -
SHCHF: sirohydrochlorin ferrochelatase | Fe2+ + sirohydrochlorin => 3 H+ + Siroheme | cytosol | 2.1.1.107, 1.3.1.76, 4.99.1.4 | - | -
CPPPGO2: Oxygen Independent coproporphyrinogen-III oxidase | 2 S-Adenosyl-L-methionine + Coproporphyrinogen III => 2 CO2 + 2 5-Deoxyadenosine + 2 L-methionine + Protoporphyrinogen IX | cytosol | 1.3.99.22 | KQ3_RS03235 | -
CYRDAAT: cob(I)yrinic acid a,c-diamide adenosyltransferase | ATP + Cob(I)yrinate a,c diamide + H+ => Adenosyl cobyrinate diamide + triphosphate(5-) | cytosol | 2.5.1.17 | 1085389.3.1914_30.peg | -
RZ5PP: alpha-ribazole 5-phosphate phosphatase | N1-(5-Phospho-alpha-D-ribosyl)-5,6-dimethylbenzimidazole + H2O => phosphate + N1-(alpha-D-ribosyl)-5,6-dimethylbenzimidazole | cytosol | 3.1.3.- | - | -

Genes: WP_016088877.1, KQ3_RS04845, KQ3_RS03235, 1085389.3.1914_30.peg, KQ3_RS05930, KQ3_RS09335, 1085389.3.1864_2.peg, 1085389.3.1866_1.peg, 1085389.3.2553_1.peg, 1085389.3.2555_2.peg